Terpenoid backbone biosynthesis in Lactobacillus paracasei subsp paracasei Lpp226
Subsystem of AGORA2 Lactobacillus paracasei subsp paracasei Lpp226, a genome-scale metabolic model of Lactobacillus paracasei subsp paracasei Lpp226, version 2.01. It holds 9 reactions and 7 genes.
Reactions are grouped by the subsystem they have in other AGORA2 strains.

1. 4-(cytidine 5-diphospho)-2-C-methyl-D-erythritol kinase (CDPMEK), EC 2.7.1.148
   4-(cytidine 5-diphospho)-2-C-methyl-D-erythritol + ATP => 2-phospho-4-(cytidine 5-diphospho)-2-C-methyl-D-erythritol + ADP + H+  (cytoplasm)
   Genes: LPP226_RS06060

2. 1-deoxy-D-xylulose 5-phosphate synthase (DXPS), EC 4.1.3.37
   Glyceraldehyde 3-phosphate + H+ + Pyruvate => CO2 + 1-deoxy-D-xylulose 5-phosphate  (cytoplasm)

3. geranylgeranyltranstransferase (GGTT), EC 2.5.1.81
   2-trans,6-trans,10-trans-geranylgeranyl diphosphate(3-) + Isopentenyl diphosphate => all-trans-Pentaprenyl diphosphate + Diphosphate  (cytoplasm)
   Genes: LPP226_RS08795 or LPP226_RS11005 or LPP226_RS08790

4. trans-pentaprenyltranstransferase (PPTT), EC 2.5.1.90
   Isopentenyl diphosphate + all-trans-Pentaprenyl diphosphate => all-trans-Hexaprenyl diphosphate + Diphosphate  (cytoplasm)
   Genes: LPP226_RS08795 or LPP226_RS11005 or LPP226_RS08790

5. trans-hexaprenyltranstransferase (HEXTT), EC 2.5.1.30
   all-trans-Hexaprenyl diphosphate + Isopentenyl diphosphate => all-trans-Heptaprenyl diphosphate + Diphosphate  (cytoplasm)
   Genes: LPP226_RS08790 and (LPP226_RS08795 or LPP226_RS11005)

6. all-trans-Heptaprenyltransferase (HETT), EC 2.5.1.90
   all-trans-Heptaprenyl diphosphate + Isopentenyl diphosphate => all-trans-Octaprenyl diphosphate + Diphosphate  (cytoplasm)

7. Hexaprenyl-pyrophosphate-synthase (IPFPHS), EC 2.5.1.83
   Farnesyl diphosphate + 3 Isopentenyl diphosphate => all-trans-Hexaprenyl diphosphate + 3 Diphosphate  (cytoplasm)

8. dimethylallyl-diphosphate:leachianone-G 2-dimethylallyltransferase (LCNGDMAT)
   Dimethylallyl diphosphate + Leachianone G <=> Diphosphate + Sophoraflavanone G  (cytoplasm)
   Genes: LPP226_RS04895

9. S-prenyl-L-cysteine:oxygen oxidoreductase (PCYSOR)
   H2O + O2 + Prenyl-L-cysteine => L-cysteine + Hydrogen peroxide + Prenal  (cytoplasm)
   Genes: WP_012491494.1 or WP_016364262.1

Genes: LPP226_RS06060, LPP226_RS08795, LPP226_RS11005, LPP226_RS08790, LPP226_RS04895, WP_012491494.1, WP_016364262.1